output_orthofinder_from_UTI89 (PaulineGHG/aucomana), a genome-scale metabolic model of an organism or community that the file does not name: subsystems with one or two reactions (part 1 of 6)

- (S)-malate + NAD+ → pyruvate + CO2 + NADH in the cytosol. NAD-dependent malic enzyme, encoded by ECIAI1_1483.
Subsystem: L-carnitine degradation III

- (S)-malate + NAD+ → pyruvate + CO2 + NADH in the cytosol. NAD-dependent malic enzyme, encoded by ECIAI1_1483.
Subsystem: L-malate degradation II

- glycerone phosphate + NADH + H+ → sn-glycerol 3-phosphate + NAD+ in the cytosol. glycerol-3-phosphate dehydrogenase (NAD+), encoded by ECIAI1_3781.
- an electron-transfer quinone + sn-glycerol 3-phosphate → an electron-transfer quinol + glycerone phosphate in the cytosol. anaerobic glycerol-3-phosphate dehydrogenase, encoded by (ECIAI1_2321) or (ECIAI1_2320) or (ECIAI1_2319) or (ECIAI1_3569).
Subsystem: glycerol-3-phosphate shuttle

- glycerone phosphate + NADH + H+ → sn-glycerol 3-phosphate + NAD+ in the cytosol. glycerol-3-phosphate dehydrogenase (NAD+), encoded by ECIAI1_3781.
Subsystem: phosphatidate biosynthesis (yeast)

- NADP+ + H+ + 2 a reduced ferredoxin [iron-sulfur] cluster ⇌ 2 an oxidized ferredoxin [iron-sulfur] cluster + NADPH in the extracellular. flavodoxin NADP+ reductase, encoded by ECIAI1_4129.
Subsystem: photosynthesis light reactions

- NADP+ + H+ + 2 a reduced ferredoxin [iron-sulfur] cluster ⇌ 2 an oxidized ferredoxin [iron-sulfur] cluster + NADPH in the extracellular. flavodoxin NADP+ reductase, encoded by ECIAI1_4129.
- 4 a reduced plastocyanin [cytosol] + dioxygen [extracellular] + 8 H+ [extracellular] → 4 H+ [cytosol] + 4 an oxidized plastocyanin [cytosol] + 2 H2O [extracellular]. hypothetical protein YjiJ, encoded by ECIAI1_4549.
Subsystem: NADPH to cytochrome c oxidase via plastocyanin

- formate + NAD+ ⇌ CO2 + NADH in the cytosol. FocA formate FNT transporter, encoded by (ECIAI1_0944) or (ECIAI1_1511) or (ECIAI1_1477) or (ECIAI1_3740) or (ECIAI1_1015) or (ECIAI1_1480) or (ECIAI1_4096) or (ECIAI1_4100) or (ECIAI1_1479) or (ECIAI1_4097).
Subsystem: oxalate degradation VI

- formate + NAD+ ⇌ CO2 + NADH in the cytosol. FocA formate FNT transporter, encoded by (ECIAI1_0944) or (ECIAI1_1511) or (ECIAI1_1477) or (ECIAI1_3740) or (ECIAI1_1015) or (ECIAI1_1480) or (ECIAI1_4096) or (ECIAI1_4100) or (ECIAI1_1479) or (ECIAI1_4097).
Subsystem: formate oxidation to CO2

- formate + NAD+ ⇌ CO2 + NADH in the cytosol. FocA formate FNT transporter, encoded by (ECIAI1_0944) or (ECIAI1_1511) or (ECIAI1_1477) or (ECIAI1_3740) or (ECIAI1_1015) or (ECIAI1_1480) or (ECIAI1_4096) or (ECIAI1_4100) or (ECIAI1_1479) or (ECIAI1_4097).
Subsystem: oxalate degradation III

- carbon monoxide + H2O + 2 an oxidized ferredoxin [iron-sulfur] cluster ⇌ CO2 + 2 a reduced ferredoxin [iron-sulfur] cluster + 2 H+ in the cytosol. xanthine dehydrogenase iron-sulfur binding subunit, encoded by (ECIAI1_2988) or (ECIAI1_0913).
- H2 + 2 an oxidized ferredoxin [iron-sulfur] cluster ⇌ 2 a reduced ferredoxin [iron-sulfur] cluster + 2 H+ in the cytosol. electron transport protein HydN, encoded by (ECIAI1_1014) or (ECIAI1_3143) or (ECIAI1_1013) or (ECIAI1_3146) or (ECIAI1_2805).
Subsystem: hydrogen production VI

- carbon monoxide + H2O + 2 an oxidized ferredoxin [iron-sulfur] cluster ⇌ CO2 + 2 a reduced ferredoxin [iron-sulfur] cluster + 2 H+ in the cytosol. xanthine dehydrogenase iron-sulfur binding subunit, encoded by (ECIAI1_2988) or (ECIAI1_0913).
- formate + NADP+ ⇌ CO2 + NADPH in the cytosol. hypothetical protein YgfK, encoded by ECIAI1_2998.
Subsystem: carbon tetrachloride degradation II

- carbon monoxide + H2O + 2 an oxidized ferredoxin [iron-sulfur] cluster ⇌ CO2 + 2 a reduced ferredoxin [iron-sulfur] cluster + 2 H+ in the cytosol. xanthine dehydrogenase iron-sulfur binding subunit, encoded by (ECIAI1_2988) or (ECIAI1_0913).
- H2O + 2 an oxidized ferredoxin [iron-sulfur] cluster + a formylmethanofuran ⇌ 2 a reduced ferredoxin [iron-sulfur] cluster + a methanofuran + CO2 + H+ in the cytosol. putative ferredoxin-like protein YdhY, encoded by ECIAI1_1725.
Subsystem: reductive acetyl coenzyme A pathway II (autotrophic methanogens)

- L-valine + 2-oxoglutarate ⇌ L-glutamate + 3-methyl-2-oxobutanoate in the cytosol. branched-chain amino acid aminotransferase, encoded by ECIAI1_3957.
- 3-methyl-2-oxobutanoate + CoA + 2 an oxidized ferredoxin [iron-sulfur] cluster ⇌ isobutanoyl-CoA + CO2 + 2 a reduced ferredoxin [iron-sulfur] cluster + H+ in the cytosol. ferredoxin-type protein: electron transfer, encoded by ECIAI1_2291.
Subsystem: L-valine degradation III (oxidative Stickland reaction)

- 5,6-dihydrouracil + NADP+ ⇌ uracil + NADPH + H+ in the cytosol. hypothetical protein YeiA, encoded by ECIAI1_2224.
Subsystem: uracil degradation I (reductive)

- benzoyl-CoA + 2 a reduced ferredoxin [iron-sulfur] cluster + 2 ATP + 2 H2O → cyclohex-1,5-diene-1-carbonyl-CoA + 2 an oxidized ferredoxin [iron-sulfur] cluster + 2 ADP + 2 phosphate in the cytosol. hypothetical protein YjiL, encoded by (ECIAI1_4553) or (ECIAI1_4552).
Subsystem: benzoyl-CoA degradation II (anaerobic)

- benzoyl-CoA + 2 a reduced ferredoxin [iron-sulfur] cluster + 2 ATP + 2 H2O → cyclohex-1,5-diene-1-carbonyl-CoA + 2 an oxidized ferredoxin [iron-sulfur] cluster + 2 ADP + 2 phosphate in the cytosol. hypothetical protein YjiL, encoded by (ECIAI1_4553) or (ECIAI1_4552).
Subsystem: benzoyl-CoA degradation III (anaerobic)

- a 4a-hydroxytetrahydropteridine → a 6,7-dihydropteridine + H2O in the cytosol. molybdopterin biosynthesis, protein B, encoded by ECIAI1_0817.
- a 6,7-dihydropteridine + NAD(P)H + H+ → a 5,6,7,8-tetrahydropteridine + NAD(P)+ in the cytosol. oxygen-insensitive NAD(P)H nitroreductase, encoded by (ECIAI1_2605) or (ECIAI1_0559).
Subsystem: tetrahydropteridine recycling

- nitrate + 2 a reduced [NapC protein] + 2 H+ → H2O + 2 an oxidized [NapC protein] + nitrite in the extracellular. cytochrome c protein, subunit of nitrate reductase, periplasmic, encoded by (ECIAI1_2284) or (ECIAI1_1468) or (ECIAI1_2289) or (ECIAI1_2286) or (ECIAI1_2285) or (ECIAI1_2288) or (ECIAI1_1960) or (ECIAI1_2290) or (ECIAI1_1247) or (ECIAI1_1250) or (ECIAI1_1249) or (ECIAI1_1248) or (ECIAI1_1471) or (ECIAI1_1039) or (ECIAI1_1469) or (ECIAI1_1470).
- nitrite + 8 H+ + 6 a reduced c-type cytochrome → ammonium + 2 H2O + 6 an oxidized c-type cytochrome in the extracellular. NrfA, cytochrome C552, subunit of nitrite reductase complex, encoded by ECIAI1_4304.
Subsystem: nitrate reduction IV (dissimilatory)

- 3'-phosphoadenylyl-sulfate + a reduced thioredoxin → adenosine 3',5'-bisphosphate + an oxidized thioredoxin + sulfite + 2 H+ in the cytosol. hypothetical protein YbdN, encoded by (ECIAI1_0587) or (ECIAI1_2866).
- sulfite + 3 NADPH + 5 H+ → hydrogen sulfide + 3 H2O + 3 NADP+ in the cytosol. sulfite reductase, encoded by (ECIAI1_2867) or (ECIAI1_2868).
Subsystem: assimilatory sulfate reduction I

- dehydroascorbate + 2 glutathione → L-ascorbate + glutathione disulfide in the cytosol. glutaredoxin 1, encoded by ECIAI1_0888.
Subsystem: ascorbate glutathione cycle

- dehydroascorbate + 2 glutathione → L-ascorbate + glutathione disulfide in the cytosol. glutaredoxin 1, encoded by ECIAI1_0888.
Subsystem: ascorbate recycling (cytosolic)

- CoB-CoM heterodisulfide + dihydromethanophenazine → coenzyme B + coenzyme M + methanophenazine in the cytosol. putative electron transport protein YkgF, encoded by ECIAI1_0304.
Subsystem: coenzyme B/coenzyme M regeneration I (methanophenazine-dependent)

- ATP + β-D-fructofuranose 1-phosphate → H+ + ADP + β-D-fructose 1,6-bisphosphate in the cytosol. fructose-1-phosphate kinase, encoded by ECIAI1_2248.
Subsystem: fructose degradation

- 5,10-methylene-tetrahydromethanopterin + 3-methyl-2-oxobutanoate + H2O → 2-dehydropantoate + tetrahydromethanopterin in the cytosol. 3-methyl-2-oxobutanoate hydroxymethyltransferase, encoded by ECIAI1_0132.
- H+ + 2-dehydropantoate + NADPH → (R)-pantoate + NADP+ in the cytosol. 2-dehydropantoate reductase, encoded by ECIAI1_0425.
Subsystem: phosphopantothenate biosynthesis III (archaebacteria)

- (2S,3S)-2-methylcitrate ⇌ cis-2-methylaconitate + H2O in the cytosol. 2-methylcitrate dehydratase, encoded by ECIAI1_0335.
- (2R,3S)-2-methylisocitrate ⇌ cis-2-methylaconitate + H2O in the cytosol. aconitate hydratase 2, encoded by ECIAI1_0116.
Subsystem: 2-methylcitrate cycle I

- 2-oxobutanoate + 2 an oxidized ferredoxin [iron-sulfur] cluster + CoA ⇌ propanoyl-CoA + 2 a reduced ferredoxin [iron-sulfur] cluster + CO2 + H+ in the cytosol. ferredoxin-type protein: electron transfer, encoded by ECIAI1_2291.
Subsystem: 2-oxobutanoate degradation II

- S-adenosyl-L-methionine + a [phospholipid] cis-olefinic fatty acid → a [phospholipid] fatty acid containing cyclopropane + S-adenosyl-L-homocysteine + H+ in the cytosol. cyclopropane fatty acyl phospholipid synthase, encoded by ECIAI1_1713.
Subsystem: cyclopropane fatty acid (CFA) biosynthesis

- decaprenyl-diphospho-N-acetylmuramoyl-pentapeptide + UDP-N-acetyl-α-D-glucosamine → H+ + decaprenyl-pyrophosphoryl-(N-acetylglucosamine)-N-acetylmuramyl-(pentapeptide) + UDP in the cytosol. UDP-N-acetylglucosamine--N-acetylmuramyl- (pentapeptide) pyrophosphoryl-undecaprenol N-acetylglucosamine transferase, encoded by ECIAI1_0089.
- 2 ditrans,octacis-undecaprenyldiphospho-[(N-acetyl-β-D-glucosaminyl)-(1,4)-]-N-acetyl-α-D-muramoyl-L-alanyl-γ-D-glutamyl-meso-2,6-diaminopimeloyl-D-alanyl-D-alanine → di-trans,octa-cis-undecaprenyl diphosphate + ditrans,octacis-undecaprenyldiphospho-[(N-acetyl-β-D-glucosaminyl)-(1,4)-]-N-acetyl-α-D-muramoyl-L-alanyl-γ-D-glutamyl-meso-2,6-diaminopimeloyl-D-alanyl-D-alanine in the cytosol. penicillin-binding protein 1A, encoded by (ECIAI1_0083) or (ECIAI1_3535).
Subsystem: peptidoglycan biosynthesis III (mycobacteria)

- UDP-N-acetyl-α-D-glucosamine + a 3-O-[β-D-GlcA-(1→3)-α-D-GlcNAc-(1→4)-β-D-GlcA-(1→3)-β-D-Gal-(1→3)-β-D-Gal-(1→4)-β-D-Xyl]-L-seryl-[protein] → a 3-O-[α-D-GlcNAc-(1→4)-β-D-GlcA-(1→3)-α-D-GlcNAc-(1→4)-β-D-GlcA-(1→3)-β-D-Gal-(1→3)-β-D-Gal-(1→4)-β-D-Xyl]-L-seryl-[protein] + UDP + H+ in the cytosol. hydrogenase-1 operon protein HyaF, encoded by ECIAI1_1018.
Subsystem: heparan sulfate biosynthesis

- GDP-α-D-mannose + a dolichyl phosphate → a dolichyl β-D-mannosyl phosphate + GDP in the cytosol. putative dolichyl-phosphate beta-D-mannosyltransferase yfbI, encoded by ECIAI1_2334.
Subsystem: protein O-mannosylation I (yeast)

- GDP-α-D-mannose + a dolichyl phosphate → a dolichyl β-D-mannosyl phosphate + GDP in the cytosol. putative dolichyl-phosphate beta-D-mannosyltransferase yfbI, encoded by ECIAI1_2334.
Subsystem: protein O-mannosylation II (mammals, core M1 and core M2)

- GDP-α-D-mannose + a dolichyl phosphate → a dolichyl β-D-mannosyl phosphate + GDP in the cytosol. putative dolichyl-phosphate beta-D-mannosyltransferase yfbI, encoded by ECIAI1_2334.
Subsystem: protein O-mannosylation III (mammals, core M3)

- GDP-α-D-mannose + a dolichyl phosphate → a dolichyl β-D-mannosyl phosphate + GDP in the cytosol. putative dolichyl-phosphate beta-D-mannosyltransferase yfbI, encoded by ECIAI1_2334.
Subsystem: protein N-glycosylation initial phase (eukaryotic)

- scyllo-inosose + L-glutamine ⇌ 1-amino-1-deoxy-scyllo-inositol + 2-oxoglutaramate in the cytosol. putative glutamine-scyllo-inositol transaminase, encoded by ECIAI1_2329.
- α-D-glucopyranose 1-phosphate ⇌ D-glucopyranose 6-phosphate in the cytosol. phosphoglucomutase, encoded by ECIAI1_0667.
Subsystem: streptomycin biosynthesis

- H+ + β-nicotinamide D-ribonucleotide + ATP → NAD+ + diphosphate in the cytosol. NadR transcriptional repressor / NMN adenylyltransferase, encoded by ECIAI1_4613.
Subsystem: NAD biosynthesis III (from nicotinamide)

- H+ + β-nicotinamide D-ribonucleotide + ATP → NAD+ + diphosphate in the cytosol. NadR transcriptional repressor / NMN adenylyltransferase, encoded by ECIAI1_4613.
Subsystem: NAD salvage pathway IV (from nicotinamide riboside)

- 3'-dephospho-CoA + ATP → 2'-(5''-triphospho-α-D-ribosyl)-3'-dephospho-CoA + adenine in the cytosol. 2-(5''-triphosphoribosyl)-3'-dephosphocoenzyme-A synthase, encoded by ECIAI1_0597.
Subsystem: malonate decarboxylase activation

- H2O + selenide + ATP → selenophosphate + phosphate + AMP in the cytosol. selenophosphate synthase, encoded by ECIAI1_1825.
- a tRNAsec + L-serine + ATP → an L-seryl-[tRNAsec] + diphosphate + AMP in the cytosol. seryl-tRNA synthetase, encoded by ECIAI1_0933.
Subsystem: L-selenocysteine biosynthesis II (archaea and eukaryotes)

- 3-dehydroquinate ⇌ 3-dehydroshikimate + H2O in the cytosol. 3-dehydroquinate dehydratase, encoded by ECIAI1_1746.
Subsystem: quinate degradation I

- 3-dehydroquinate ⇌ 3-dehydroshikimate + H2O in the cytosol. 3-dehydroquinate dehydratase, encoded by ECIAI1_1746.
Subsystem: quinate degradation II

- 3-dehydroquinate ⇌ 3-dehydroshikimate + H2O in the cytosol. 3-dehydroquinate dehydratase, encoded by ECIAI1_1746.
Subsystem: gallate biosynthesis

- H2O + phosphoenolpyruvate + D-erythrose 4-phosphate ⇌ 3-deoxy-D-arabino-heptulosonate 7-phosphate + phosphate in the cytosol. phospho-2-dehydro-3-deoxyheptonate aldolase, Tyr-sensitive, encoded by (ECIAI1_0722) or (ECIAI1_1759) or (ECIAI1_2722).
- 3-deoxy-D-arabino-heptulosonate 7-phosphate → 3-dehydroquinate + phosphate in the cytosol. 3-dehydroquinate synthase, encoded by ECIAI1_3527.
Subsystem: 3-dehydroquinate biosynthesis I

- (S)-3-hydroxy-isobutanoate + NAD+ → H+ + NADH + (S)-methylmalonate-semialdehyde in the cytosol. putative 3-hydroxyisobutyrate dehydrogenase GhbD, encoded by ECIAI1_0512.
- L-valine + 2-oxoglutarate ⇌ L-glutamate + 3-methyl-2-oxobutanoate in the cytosol. branched-chain amino acid aminotransferase, encoded by ECIAI1_3957.
Subsystem: L-valine degradation I

- all holo-acyl carrier proteins + H2O → 4'-phosphopantetheine + all apo-acyl carrier proteins + H+ in the cytosol. acyl carrier protein phosphodiesterase, encoded by ECIAI1_1407.
- all apo-acyl carrier proteins + CoA → adenosine 3',5'-bisphosphate + all holo-acyl carrier proteins + H+ in the cytosol. holo-[acyl-carrier protein] synthase, encoded by (ECIAI1_2674) or (ECIAI1_3622).
Subsystem: acyl carrier protein metabolism

- Glc3Man9GlcNAc2-[protein] + H2O → Glc2Man9GlcNAc2-[protein] + β-D-glucopyranose in the cytosol. hypothetical protein YgjK precursor, encoded by ECIAI1_3227.
Subsystem: protein N-glycosylation processing phase (yeast)

- Glc3Man9GlcNAc2-[protein] + H2O → Glc2Man9GlcNAc2-[protein] + β-D-glucopyranose in the cytosol. hypothetical protein YgjK precursor, encoded by ECIAI1_3227.
Subsystem: protein N-glycosylation processing phase (plants and animals)

- chitin + H2O → 2 a chitodextrin in the cytosol. probable bifunctional chitinase/lysozyme, encoded by ECIAI1_1707.
- α-D-glucosamine 6-phosphate + H2O ⇌ β-D-fructofuranose 6-phosphate + ammonium in the cytosol. glucosamine-6-phosphate deaminase, encoded by (ECIAI1_0656) or (ECIAI1_3898).
Subsystem: chitin degradation I (archaea)

- chitin + H2O → 2 a chitodextrin in the cytosol. probable bifunctional chitinase/lysozyme, encoded by ECIAI1_1707.
- N,N'-diacetylchitobiose + H2O → 2 N-Acetyl-D-glucosamine in the cytosol. N,N'-diacetylchitobiose β-N-acetylglucosaminidase, encoded by ECIAI1_1144.
Subsystem: chitin degradation III (Serratia)

- a (1→4)-β-D-xylan + H2O → a (1->4)-β-D-xylan oligosaccharide in the cytosol. putative xylanase, encoded by ECIAI1_3899.
Subsystem: cellulose and hemicellulose degradation (cellulolosome)

- a (1→4)-β-D-xylan + H2O → a (1->4)-β-D-xylan oligosaccharide in the cytosol. putative xylanase, encoded by ECIAI1_3899.
Subsystem: (1,4)-beta-D-xylan degradation

- ATP [cytosol] + arsenous acid [cytosol] + H2O [cytosol] → ADP [cytosol] + arsenous acid [extracellular] + phosphate [cytosol] + H+ [cytosol]. cell division inhibitor, membrane ATPase MinD, encoded by ECIAI1_1191.
Subsystem: arsenate detoxification III (mycothiol)

- ATP [cytosol] + arsenous acid [cytosol] + H2O [cytosol] → ADP [cytosol] + arsenous acid [extracellular] + phosphate [cytosol] + H+ [cytosol]. cell division inhibitor, membrane ATPase MinD, encoded by ECIAI1_1191.
Subsystem: arsenate detoxification II

- ATP [cytosol] + arsenous acid [cytosol] + H2O [cytosol] → ADP [cytosol] + arsenous acid [extracellular] + phosphate [cytosol] + H+ [cytosol]. cell division inhibitor, membrane ATPase MinD, encoded by ECIAI1_1191.
Subsystem: roxarsone degradation I

- (2R,3S)-2-methylisocitrate ⇌ cis-2-methylaconitate + H2O in the cytosol. aconitate hydratase 2, encoded by ECIAI1_0116.
Subsystem: 2-methylcitrate cycle II

- GTP + H2O → H+ + formate + 7,8-dihydroneopterin 3'-triphosphate in the cytosol. FolE subunit of GTP cyclohydrolase I, encoded by (ECIAI1_2903) or (ECIAI1_2231).
- 7,8-dihydroneopterin 3'-triphosphate → (6R)-6-pyruvoyl-5,6,7,8-tetrahydropterin + triphosphate + H+ in the cytosol. putative 6-pyruvoyl tetrahydrobiopterin synthase, encoded by ECIAI1_2869.
Subsystem: threo-tetrahydrobiopterin biosynthesis

- GTP + H2O → H+ + formate + 7,8-dihydroneopterin 3'-triphosphate in the cytosol. FolE subunit of GTP cyclohydrolase I, encoded by (ECIAI1_2903) or (ECIAI1_2231).
- 7,8-dihydroneopterin 3'-triphosphate → (6R)-6-pyruvoyl-5,6,7,8-tetrahydropterin + triphosphate + H+ in the cytosol. putative 6-pyruvoyl tetrahydrobiopterin synthase, encoded by ECIAI1_2869.
Subsystem: erythro-tetrahydrobiopterin biosynthesis I

- (4R)-4-hydroxy-2-oxoglutarate ⇌ glyoxylate + pyruvate in the cytosol. 2-keto-3-deoxygluconate 6-phosphate aldolase, encoded by ECIAI1_1923.
Subsystem: trans-4-hydroxy-L-proline degradation I

- cholate + NAD+ → H+ + NADH + 3α,12α-dihydroxy-7-oxo-5β-cholan-24-oate in the cytosol. 7-alpha-hydroxysteroid dehydrogenase, encoded by ECIAI1_1670.
- chenodeoxycholate + NAD+ → 7-oxolithocholate + NADH + H+ in the cytosol. chenodeoxycholate dehydrogenase, encoded by ECIAI1_1670.
Subsystem: PWY-8254

- H+ + L-alanine + pimeloyl-CoA → CO2 + CoA + (8S)-8-amino-7-oxononanoate in the cytosol. hypothetical protein, encoded by (ECIAI1_3127) or (ECIAI1_0811).
Subsystem: 8-amino-7-oxononanoate biosynthesis III

- ethanol + NAD+ ⇌ acetaldehyde + NADH + H+ in the cytosol. hypothetical protein, encoded by (ECIAI1_2909) or (ECIAI1_0327) or (ECIAI1_3396) or (ECIAI1_1259) or (ECIAI1_1482) or (ECIAI1_2501) or (ECIAI1_3757) or (ECIAI1_3757).
- acetaldehyde + CoA + NAD+ ⇌ acetyl-CoA + NADH + H+ in the cytosol. hypothetical protein, encoded by (ECIAI1_2503) or (ECIAI1_1259).
Subsystem: ethanol degradation I

- acetaldehyde + CoA + NAD+ ⇌ acetyl-CoA + NADH + H+ in the cytosol. hypothetical protein, encoded by (ECIAI1_2503) or (ECIAI1_1259).
Subsystem: sulfoacetaldehyde degradation IV

- acetaldehyde + CoA + NAD+ ⇌ acetyl-CoA + NADH + H+ in the cytosol. hypothetical protein, encoded by (ECIAI1_2503) or (ECIAI1_1259).
Subsystem: 2-hydroxypenta-2,4-dienoate degradation

- L-threonine ⇌ glycine + acetaldehyde in the cytosol. low-specificity L-threonine aldolase, encoded by ECIAI1_0910.
- acetaldehyde + CoA + NAD+ ⇌ acetyl-CoA + NADH + H+ in the cytosol. hypothetical protein, encoded by (ECIAI1_2503) or (ECIAI1_1259).
Subsystem: L-threonine degradation IV

- 2-deoxy-D-ribose 5-phosphate ⇌ acetaldehyde + D-glyceraldehyde 3-phosphate in the cytosol. deoxyribose-phosphate aldolase, encoded by ECIAI1_4604.
- acetaldehyde + CoA + NAD+ ⇌ acetyl-CoA + NADH + H+ in the cytosol. hypothetical protein, encoded by (ECIAI1_2503) or (ECIAI1_1259).
Subsystem: 2-deoxy-D-ribose degradation I

- acetaldehyde + CoA + NAD+ ⇌ acetyl-CoA + NADH + H+ in the cytosol. hypothetical protein, encoded by (ECIAI1_2503) or (ECIAI1_1259).
Subsystem: triethylamine degradation

- acetaldehyde + CoA + NAD+ ⇌ acetyl-CoA + NADH + H+ in the cytosol. hypothetical protein, encoded by (ECIAI1_2503) or (ECIAI1_1259).
Subsystem: 2-aminoethylphosphonate degradation I

- CoA + ATP + acetate → acetyl-CoA + diphosphate + AMP in the cytosol. acetyl-CoA synthetase, encoded by ECIAI1_4302.
Subsystem: ethanol degradation III

- CoA + ATP + acetate → acetyl-CoA + diphosphate + AMP in the cytosol. acetyl-CoA synthetase, encoded by ECIAI1_4302.
Subsystem: acetate conversion to acetyl-CoA

- CoA + ATP + acetate → acetyl-CoA + diphosphate + AMP in the cytosol. acetyl-CoA synthetase, encoded by ECIAI1_4302.
- ethanol + NAD+ ⇌ acetaldehyde + NADH + H+ in the cytosol. hypothetical protein, encoded by (ECIAI1_2909) or (ECIAI1_0327) or (ECIAI1_3396) or (ECIAI1_1259) or (ECIAI1_1482) or (ECIAI1_2501) or (ECIAI1_3757) or (ECIAI1_3757).
Subsystem: ethanol degradation II

- CoA + ATP + acetate → acetyl-CoA + diphosphate + AMP in the cytosol. acetyl-CoA synthetase, encoded by ECIAI1_4302.
- ethanol + hydrogen peroxide → 2 H2O + acetaldehyde in the cytosol. catalase HPII, encoded by (ECIAI1_1792) or (ECIAI1_4151).
Subsystem: ethanol degradation IV

- CoA + ATP + acetate → acetyl-CoA + diphosphate + AMP in the cytosol. acetyl-CoA synthetase, encoded by ECIAI1_4302.
Subsystem: cis-genanyl-CoA degradation

- ATP + acetate ⇌ ADP + acetyl phosphate in the cytosol. acetate kinase, encoded by (ECIAI1_3264) or (ECIAI1_2371).
- phosphate + acetyl-CoA ⇌ acetyl phosphate + CoA in the cytosol. phosphate acetyltransferase, encoded by (ECIAI1_2506) or (ECIAI1_2372).
Subsystem: acetate and ATP formation from acetyl-CoA I

- ATP + acetate ⇌ ADP + acetyl phosphate in the cytosol. acetate kinase, encoded by (ECIAI1_3264) or (ECIAI1_2371).
Subsystem: glycine degradation (Stickland reaction)

- acetyl-CoA + acetoacetate ⇌ acetate + acetoacetyl-CoA in the cytosol. putative acetyl-CoA:acetoacetyl-CoA transferase, encoded by ECIAI1_1747.
- 2 acetyl-CoA ⇌ CoA + acetoacetyl-CoA in the cytosol. acetyl-CoA acetyltransferase, encoded by (ECIAI1_4038) or (ECIAI1_2419) or (ECIAI1_1489 and ECIAI1_2954).
Subsystem: acetoacetate degradation (to acetyl CoA)

- H+ + 2 pyruvate → (S)-2-acetolactate + CO2 in the cytosol. acetolactate synthase, encoded by (ECIAI1_3847) or (ECIAI1_0077) or (ECIAI1_3846) or (ECIAI1_0078) or (ECIAI1_3956) or (ECIAI1_3955).
- diacetyl + NADH + H+ → (S)-acetoin + NAD+ in the cytosol. oxidoreductase UcpA, encoded by ECIAI1_2483.
Subsystem: pyruvate fermentation to (S)-acetoin

- H+ + 2 pyruvate → (S)-2-acetolactate + CO2 in the cytosol. acetolactate synthase, encoded by (ECIAI1_3847) or (ECIAI1_0077) or (ECIAI1_3846) or (ECIAI1_0078) or (ECIAI1_3956) or (ECIAI1_3955).
Subsystem: pyruvate fermentation to (R)-acetoin II

- H+ + 2 pyruvate → (S)-2-acetolactate + CO2 in the cytosol. acetolactate synthase, encoded by (ECIAI1_3847) or (ECIAI1_0077) or (ECIAI1_3846) or (ECIAI1_0078) or (ECIAI1_3956) or (ECIAI1_3955).
Subsystem: pyruvate fermentation to (R)-acetoin I

- 2 acetyl-CoA ⇌ CoA + acetoacetyl-CoA in the cytosol. acetyl-CoA acetyltransferase, encoded by (ECIAI1_4038) or (ECIAI1_2419) or (ECIAI1_1489 and ECIAI1_2954).
Subsystem: polyhydroxybutanoate biosynthesis

- 2 acetyl-CoA ⇌ CoA + acetoacetyl-CoA in the cytosol. acetyl-CoA acetyltransferase, encoded by (ECIAI1_4038) or (ECIAI1_2419) or (ECIAI1_1489 and ECIAI1_2954).
- isopentenyl diphosphate ⇌ prenyl diphosphate in the cytosol. isopentenyl-diphosphate delta-isomerase, encoded by ECIAI1_3008.
Subsystem: isoprene biosynthesis II (engineered)

- 2 acetyl-CoA ⇌ CoA + acetoacetyl-CoA in the cytosol. acetyl-CoA acetyltransferase, encoded by (ECIAI1_4038) or (ECIAI1_2419) or (ECIAI1_1489 and ECIAI1_2954).
- isopentenyl diphosphate ⇌ prenyl diphosphate in the cytosol. isopentenyl-diphosphate delta-isomerase, encoded by ECIAI1_3008.
Subsystem: mevalonate pathway III (archaea)

- 2 acetyl-CoA ⇌ CoA + acetoacetyl-CoA in the cytosol. acetyl-CoA acetyltransferase, encoded by (ECIAI1_4038) or (ECIAI1_2419) or (ECIAI1_1489 and ECIAI1_2954).
Subsystem: ketogenesis

- butanoyl-CoA + acetate ⇌ butanoate + acetyl-CoA in the cytosol. acetate CoA-transferase, encoded by (ECIAI1_1747) or (ECIAI1_1490) or (ECIAI1_1747) or (ECIAI1_1491).
- 2 acetyl-CoA ⇌ CoA + acetoacetyl-CoA in the cytosol. acetyl-CoA acetyltransferase, encoded by (ECIAI1_4038) or (ECIAI1_2419) or (ECIAI1_1489 and ECIAI1_2954).
Subsystem: acetyl-CoA fermentation to butanoate

- 2 acetyl-CoA ⇌ CoA + acetoacetyl-CoA in the cytosol. acetyl-CoA acetyltransferase, encoded by (ECIAI1_4038) or (ECIAI1_2419) or (ECIAI1_1489 and ECIAI1_2954).
- (S)-3-hydroxybutanoyl-CoA + NAD+ ⇌ acetoacetyl-CoA + NADH + H+ in the cytosol. putative enzyme, encoded by (ECIAI1_2418) or (ECIAI1_4039).
Subsystem: pyruvate fermentation to butanol II (engineered)

- 2 acetyl-CoA ⇌ CoA + acetoacetyl-CoA in the cytosol. acetyl-CoA acetyltransferase, encoded by (ECIAI1_4038) or (ECIAI1_2419) or (ECIAI1_1489 and ECIAI1_2954).
- (S)-3-hydroxybutanoyl-CoA + NAD+ ⇌ acetoacetyl-CoA + NADH + H+ in the cytosol. putative enzyme, encoded by (ECIAI1_2418) or (ECIAI1_4039).
Subsystem: 2-methylpropene degradation

- 2 acetyl-CoA ⇌ CoA + acetoacetyl-CoA in the cytosol. acetyl-CoA acetyltransferase, encoded by (ECIAI1_4038) or (ECIAI1_2419) or (ECIAI1_1489 and ECIAI1_2954).
- isopentenyl diphosphate ⇌ prenyl diphosphate in the cytosol. isopentenyl-diphosphate delta-isomerase, encoded by ECIAI1_3008.
Subsystem: mevalonate pathway II (archaea)

- 2 an oxidized ferredoxin [iron-sulfur] cluster + pyruvate + CoA ⇌ acetyl-CoA + CO2 + 2 a reduced ferredoxin [iron-sulfur] cluster + H+ in the cytosol. putative electron transport protein YccM, encoded by ECIAI1_1034.
- 2 acetyl-CoA ⇌ CoA + acetoacetyl-CoA in the cytosol. acetyl-CoA acetyltransferase, encoded by (ECIAI1_4038) or (ECIAI1_2419) or (ECIAI1_1489 and ECIAI1_2954).
Subsystem: isopropanol biosynthesis (engineered)

- 2 acetyl-CoA ⇌ CoA + acetoacetyl-CoA in the cytosol. acetyl-CoA acetyltransferase, encoded by (ECIAI1_4038) or (ECIAI1_2419) or (ECIAI1_1489 and ECIAI1_2954).
- (S)-3-hydroxybutanoyl-CoA + NAD+ ⇌ acetoacetyl-CoA + NADH + H+ in the cytosol. putative enzyme, encoded by (ECIAI1_2418) or (ECIAI1_4039).
Subsystem: (R)- and (S)-3-hydroxybutanoate biosynthesis (engineered)

- 2 acetyl-CoA ⇌ CoA + acetoacetyl-CoA in the cytosol. acetyl-CoA acetyltransferase, encoded by (ECIAI1_4038) or (ECIAI1_2419) or (ECIAI1_1489 and ECIAI1_2954).
- isopentenyl diphosphate ⇌ prenyl diphosphate in the cytosol. isopentenyl-diphosphate delta-isomerase, encoded by ECIAI1_3008.
Subsystem: mevalonate pathway I

- 2 acetyl-CoA ⇌ CoA + acetoacetyl-CoA in the cytosol. acetyl-CoA acetyltransferase, encoded by (ECIAI1_4038) or (ECIAI1_2419) or (ECIAI1_1489 and ECIAI1_2954).
- (S)-3-hydroxybutanoyl-CoA + NAD+ ⇌ acetoacetyl-CoA + NADH + H+ in the cytosol. putative enzyme, encoded by (ECIAI1_2418) or (ECIAI1_4039).
Subsystem: methyl tert-butyl ether degradation

- 2 acetyl-CoA ⇌ CoA + acetoacetyl-CoA in the cytosol. acetyl-CoA acetyltransferase, encoded by (ECIAI1_4038) or (ECIAI1_2419) or (ECIAI1_1489 and ECIAI1_2954).
- isopentenyl diphosphate ⇌ prenyl diphosphate in the cytosol. isopentenyl-diphosphate delta-isomerase, encoded by ECIAI1_3008.
Subsystem: mevalonate pathway IV (archaea)

- 2 acetyl-CoA ⇌ CoA + acetoacetyl-CoA in the cytosol. acetyl-CoA acetyltransferase, encoded by (ECIAI1_4038) or (ECIAI1_2419) or (ECIAI1_1489 and ECIAI1_2954).
Subsystem: ketolysis

- 2 acetyl-CoA ⇌ CoA + acetoacetyl-CoA in the cytosol. acetyl-CoA acetyltransferase, encoded by (ECIAI1_4038) or (ECIAI1_2419) or (ECIAI1_1489 and ECIAI1_2954).
- D-glycerate + ATP → H+ + 2-phospho-D-glycerate + ADP in the cytosol. glycerate kinase 1, encoded by (ECIAI1_0516) or (ECIAI1_3272) or (ECIAI1_0516).
Subsystem: 2-deoxy-D-ribose degradation II

- 2 acetyl-CoA ⇌ CoA + acetoacetyl-CoA in the cytosol. acetyl-CoA acetyltransferase, encoded by (ECIAI1_4038) or (ECIAI1_2419) or (ECIAI1_1489 and ECIAI1_2954).
Subsystem: ethylmalonyl-CoA pathway

- ATP + acetyl-CoA + hydrogencarbonate → ADP + phosphate + malonyl-CoA + H+ in the cytosol. acetyl-coenzyme A carboxylase carboxyl transferase subunit beta, encoded by (ECIAI1_0185) or (ECIAI1_3398) or (ECIAI1_2393) or (ECIAI1_3399).
- malonyl-CoA + a soluble [acyl-carrier protein] → CoA + a malonyl-[acp] in the cytosol. putative transacylase, encoded by (ECIAI1_1127) or (ECIAI1_1127).
Subsystem: PWY66-429

- ATP + acetyl-CoA + hydrogencarbonate → ADP + phosphate + malonyl-CoA + H+ in the cytosol. acetyl-coenzyme A carboxylase carboxyl transferase subunit beta, encoded by (ECIAI1_0185) or (ECIAI1_3398) or (ECIAI1_2393) or (ECIAI1_3399).
Subsystem: fatty acid biosynthesis initiation (type I)

- ATP + acetyl-CoA + hydrogencarbonate → ADP + phosphate + malonyl-CoA + H+ in the cytosol. acetyl-coenzyme A carboxylase carboxyl transferase subunit beta, encoded by (ECIAI1_0185) or (ECIAI1_3398) or (ECIAI1_2393) or (ECIAI1_3399).
Subsystem: jadomycin biosynthesis

- H2O + a phosphate monoester → an alcohol + phosphate in the cytosol. acid phosphatase SurE, encoded by (ECIAI1_2845) or (ECIAI1_4287) or (ECIAI1_1021).
Subsystem: phosphate acquisition

- N-acetylneuraminate ⇌ pyruvate + N-Acetyl-D-mannosamine in the cytosol. N-acetylneuraminate lyase (aldolase), encoded by ECIAI1_3367.
- N-acetyl-D-mannosamine 6-phosphate ⇌ N-acetyl-D-glucosamine 6-phosphate in the cytosol. N-acetyl-D-mannosamine-6-phosphate epimerase, encoded by ECIAI1_3365.
Subsystem: N-acetylneuraminate and N-acetylmannosamine degradation I

- N-acetylneuraminate ⇌ pyruvate + N-Acetyl-D-mannosamine in the cytosol. N-acetylneuraminate lyase (aldolase), encoded by ECIAI1_3367.
Subsystem: N-acetylneuraminate and N-acetylmannosamine degradation II

- L-serine + acetyl-CoA → O-acetyl-L-serine + CoA in the cytosol. serine acetyltransferase, encoded by ECIAI1_3780.
- O-acetyl-L-serine + hydrogen sulfide → L-cysteine + acetate + H+ in the cytosol. O-acetylserine sulfhydrolase A, encoded by (ECIAI1_2478) or (ECIAI1_2472).
Subsystem: L-cysteine biosynthesis I

- a long-chain fatty acid + a soluble [acyl-carrier protein] + ATP → a long-chain fatty acyl-[acyl-carrier protein] + AMP + diphosphate in the cytosol. bifunctional 2-acylglycerophosphoethanolamine acyltransferase/acyl-acyl carrier protein synthetase, encoded by ECIAI1_2945.
Subsystem: alkane biosynthesis I

- a 2,3,4-saturated fatty acid + CoA + ATP → a 2,3,4-saturated fatty acyl CoA + diphosphate + AMP in the cytosol. 2,3,4-saturated fatty acyl-CoA synthetase, encoded by ECIAI1_1874.
- CoA + a 2,3,4-saturated 3-oxoacyl-CoA → a 2,3,4-saturated fatty acyl CoA + acetyl-CoA in the cytosol. acetyl-CoA acetyltransferase, encoded by (ECIAI1_4038) or (ECIAI1_2419).
Subsystem: fatty acid beta-oxidation (peroxisome, yeast)

- 4-amino-4-deoxychorismate → H+ + 4-aminobenzoate + pyruvate in the cytosol. 4-amino-4-deoxychorismate lyase, encoded by ECIAI1_1131.
Subsystem: 4-aminobenzoate biosynthesis II

- chorismate + L-glutamine ⇌ 4-amino-4-deoxychorismate + L-glutamate in the cytosol. para-aminobenzoate synthase component I, encoded by (ECIAI1_1881) or (ECIAI1_3499).
- 4-amino-4-deoxychorismate → H+ + 4-aminobenzoate + pyruvate in the cytosol. 4-amino-4-deoxychorismate lyase, encoded by ECIAI1_1131.
Subsystem: 4-aminobenzoate biosynthesis

- adenosine + phosphate ⇌ adenine + α-D-ribose-1-phosphate in the cytosol. purine nucleoside phosphorylase, encoded by ECIAI1_4607.
- adenine + 5-phospho-α-D-ribose 1-diphosphate → AMP + diphosphate in the cytosol. adenine phosphoribosyltransferase, encoded by ECIAI1_0472.
Subsystem: adenine and adenosine salvage I

- adenine + 5-phospho-α-D-ribose 1-diphosphate → AMP + diphosphate in the cytosol. adenine phosphoribosyltransferase, encoded by ECIAI1_0472.
- H2O + diphosphate → H+ + 2 phosphate in the cytosol. inorganic pyrophosphatase, encoded by ECIAI1_4458.
Subsystem: (aminomethyl)phosphonate degradation

- adenine + 5-phospho-α-D-ribose 1-diphosphate → AMP + diphosphate in the cytosol. adenine phosphoribosyltransferase, encoded by ECIAI1_0472.
Subsystem: adenine and adenosine salvage II

- adenine + 5-phospho-α-D-ribose 1-diphosphate → AMP + diphosphate in the cytosol. adenine phosphoribosyltransferase, encoded by ECIAI1_0472.
- H2O + diphosphate → H+ + 2 phosphate in the cytosol. inorganic pyrophosphatase, encoded by ECIAI1_4458.
Subsystem: glyphosate degradation III

- H+ + ATP + sulfate ⇌ adenosine 5'-phosphosulfate + diphosphate in the cytosol. sulfate adenylyltransferase, encoded by (ECIAI1_2853) or (ECIAI1_2854).
- adenosine 5'-phosphosulfate + ATP → H+ + 3'-phosphoadenylyl-sulfate + ADP in the cytosol. adenylylsulfate kinase, encoded by (ECIAI1_2853) or (ECIAI1_2852).
Subsystem: sulfate activation for sulfonation

- S-adenosyl-L-methionine + demethylmenaquinol-8 → menaquinol-8 + H+ + S-adenosyl-L-homocysteine in the cytosol. ubiquinone/menaquinone biosynthesis methyltransferase ubiE, encoded by ECIAI1_4028.
Subsystem: menaquinol-8 biosynthesis

- ADP + a reduced thioredoxin → dADP + an oxidized thioredoxin + H2O in the cytosol. ADP reductase, encoded by (ECIAI1_2772) or (ECIAI1_2313) or (ECIAI1_2312) or (ECIAI1_2771).
- dADP + ATP → dATP + ADP in the cytosol. nucleoside diphosphate kinase, encoded by ECIAI1_2570.
Subsystem: adenosine deoxyribonucleotides de novo biosynthesis

- L-arginine + H+ → agmatine + CO2 in the cytosol. biosynthetic arginine decarboxylase, encoded by (ECIAI1_4347) or (ECIAI1_3071).
- H2O + agmatine → urea + putrescine in the cytosol. agmatinase, encoded by ECIAI1_3069.
Subsystem: putrescine biosynthesis I

- L-arginine + H+ → agmatine + CO2 in the cytosol. biosynthetic arginine decarboxylase, encoded by (ECIAI1_4347) or (ECIAI1_3071).
- H2O + agmatine → urea + putrescine in the cytosol. agmatinase, encoded by ECIAI1_3069.
Subsystem: L-arginine degradation III (arginine decarboxylase/agmatinase pathway)

- glycine + acetyl-CoA ⇌ L-2-amino-3-oxobutanoate + CoA in the cytosol. 2-amino-3-ketobutyrate coenzyme A ligase, encoded by ECIAI1_3790.
- L-threonine + NAD+ → L-2-amino-3-oxobutanoate + NADH + H+ in the cytosol. threonine 3-dehydrogenase, encoded by ECIAI1_3789.
Subsystem: L-threonine degradation II

- L-alanine ⇌ D-alanine in the cytosol. alanine racemase 2, catabolic, encoded by (ECIAI1_1207) or (ECIAI1_4284).
Subsystem: L-alanine degradation I

- L-alanine ⇌ D-alanine in the cytosol. alanine racemase 2, catabolic, encoded by (ECIAI1_1207) or (ECIAI1_4284).
Subsystem: PWY-8072

- L-alanine ⇌ D-alanine in the cytosol. alanine racemase 2, catabolic, encoded by (ECIAI1_1207) or (ECIAI1_4284).
Subsystem: ansatrienin biosynthesis

- ethanol + NAD+ ⇌ acetaldehyde + NADH + H+ in the cytosol. hypothetical protein, encoded by (ECIAI1_2909) or (ECIAI1_0327) or (ECIAI1_3396) or (ECIAI1_1259) or (ECIAI1_1482) or (ECIAI1_2501) or (ECIAI1_3757) or (ECIAI1_3757).
Subsystem: acetaldehyde biosynthesis I

- ethanol + NAD+ ⇌ acetaldehyde + NADH + H+ in the cytosol. hypothetical protein, encoded by (ECIAI1_2909) or (ECIAI1_0327) or (ECIAI1_3396) or (ECIAI1_1259) or (ECIAI1_1482) or (ECIAI1_2501) or (ECIAI1_3757) or (ECIAI1_3757).
Subsystem: pyruvate fermentation to ethanol II

- α,α-trehalose + H2O → β-D-glucopyranose + α-D-glucopyranose in the cytosol. probable cytoplasmic trehalase, encoded by (ECIAI1_3669) or (ECIAI1_1216).
- α-D-glucopyranose ⇌ β-D-glucopyranose in the cytosol. aldose 1-epimerase, encoded by ECIAI1_0724.
Subsystem: trehalose degradation VI (periplasmic)

- a 1-long-chain acyl-glycerone 3-phosphate + a long-chain fatty alcohol → a 1-alkyl-glycerone 3-phosphate + a long-chain fatty acid + H+ in the cytosol. hypothetical protein, encoded by ECIAI1_2877.
Subsystem: plasmalogen biosynthesis I (aerobic)

- (S)-(+)-allantoin + H2O → H+ + allantoate in the cytosol. allantoinase, encoded by ECIAI1_0514.
- 2 H+ + allantoate + H2O → (S)-ureidoglycine + ammonium + CO2 in the cytosol. allantoate amidohydrolase, encoded by ECIAI1_0518.
Subsystem: allantoin degradation to ureidoglycolate II (ammonia producing)

- (S)-(+)-allantoin + H2O → H+ + allantoate in the cytosol. allantoinase, encoded by ECIAI1_0514.
Subsystem: allantoin degradation to ureidoglycolate I (urea producing)